Vitamin B6 metabolism in Homo sapiens
Subsystem of blankName (saracardoso/Metabolic_Models), a genome-scale metabolic model of Homo sapiens. It holds 11 reactions and 8 genes.

reaction | equation | compartment | EC | gene rule | PMID
MAR04064 | H2O + pyridoxal-phosphate → Pi + pyridoxal | cytosol | 3.1.3.74 | SH3BP1 or ENSG00000100101 or PHOSPHO2 or KLHL23 or PDXP | 1322411, 14522954
MAR04065 | ATP + pyridoxal → ADP + H+ + pyridoxal-phosphate | cytosol | 2.7.1.35 | PDXK | 6088736 Closed in the default model.
MAR04071 | H2O2 + pyridoxal ⇌ O2 + pyridoxine | cytosol | 1.1.3.12, 1.4.3.5 | PNPO | 6088736, 9601034
MAR04066 | ATP + pyridoxine → ADP + H+ + pyridoxine-phosphate | cytosol | 2.7.1.35 | PDXK | 6088736 Closed in the default model.
MAR04067 | O2 + pyridoxine-phosphate → H2O2 + pyridoxal-phosphate | cytosol | 1.4.3.5 | PNPO | 6088736, 9601034 Closed in the default model.
MAR08725 | H2O + pyridoxine-phosphate → Pi + pyridoxine | cytosol | 3.1.3.74 | PHOSPHO2 or PDXP | -
MAR08102 | H2O + O2 + pyridoxal → 4-pyridoxate + H2O2 | cytosol | 1.2.3.1 | AOX1 | -
MAR04068 | ATP + pyridoxamine → ADP + H+ + pyridoxamine-phosphate | cytosol | 2.7.1.35 | PDXK | 6088736 Closed in the default model.
MAR04069 | H2O + O2 + pyridoxamine-phosphate → H+ + H2O2 + NH3 + pyridoxal-phosphate | cytosol | 1.4.3.5 | PNPO | 6088736, 9601034 Closed in the default model.
MAR08724 | H2O + pyridoxamine-phosphate → Pi + pyridoxamine | cytosol | 3.1.3.74 | PHOSPHO2 or PDXP | - Closed in the default model.
MAR04070 | H2O + O2 + pyridoxamine → H+ + H2O2 + NH3 + pyridoxal | cytosol | 1.4.3.5 | PNPO | 6088736, 9601034